One subsystem of Recon3D (esig626/Metabolic_Networks), a genome-scale metabolic model of Homo sapiens: 2851 reactions and 317 genes (part 15 of 17).

reaction | equation | compartment | EC | gene rule | PMID
HMR 0194 | H2O [cytosol] + ATP [cytosol] + Tridecanoic Acid [cytosol] → H+ [cytosol] + ADP [cytosol] + Orthophosphate [cytosol] + Tridecanoic Acid [extracellular space] | several | - | ABCA1 | -
HMR 0344 | 17Z-Hexacosenoic Acid [extracellular space] → 17Z-Hexacosenoic Acid [cytosol] | several | - | SLC27A6 or FABP3 or SLC27A1 or CD36 or SLC27A3 or FABP2 or FABP1 or FABP7 or FABP5 or SLC27A4 or FABP6 or FABP4 or FABP12 or FABP9 | -
HMR 0347 | H2O [cytosol] + ATP [cytosol] + 17Z-Hexacosenoic Acid [cytosol] → H+ [cytosol] + ADP [cytosol] + Orthophosphate [cytosol] + 17Z-Hexacosenoic Acid [extracellular space] | several | - | ABCA1 | -
Fatty Acid Transport via Diffusion | Adrenic Acid [extracellular space] ⇌ Adrenic Acid [cytosol] | several | - | - | 11788354, 12864740
Fatty Acid Electroneutral Transport | Sodium [cytosol] + Adrenic Acid [cytosol] ⇌ Sodium [extracellular space] + Adrenic Acid [extracellular space] | several | - | SLC27A5 or SLC27A2 | 10479480, 12856180, 15522816
HMR 0415 | H2O [cytosol] + ATP [cytosol] + Adrenic Acid [cytosol] → H+ [cytosol] + ADP [cytosol] + Orthophosphate [cytosol] + Adrenic Acid [extracellular space] | several | - | ABCA1 | -
Fatty Acid Transport via Diffusion | Arachidic Acid [extracellular space] ⇌ Arachidic Acid [cytosol] | several | - | - | 11788354, 12864740
Fatty Acid Electroneutral Transport | Sodium [cytosol] + Arachidic Acid [cytosol] ⇌ Sodium [extracellular space] + Arachidic Acid [extracellular space] | several | - | SLC27A5 | 10479480, 12856180, 15522816
Uptake of Arachidate | ATP [cytosol] + CoA [cytosol] + Arachidic Acid [extracellular space] → AMP [cytosol] + Diphosphate [cytosol] + Arachidoyl Coenzyme A [cytosol] | several | - | - | 10518211, 20086080, 12856180
HMR 0287 | H2O [cytosol] + ATP [cytosol] + Arachidic Acid [cytosol] → H+ [cytosol] + ADP [cytosol] + Orthophosphate [cytosol] + Arachidic Acid [extracellular space] | several | - | ABCA1 | -
Fatty Acid Transport via Diffusion | Docosapentaenoic Acid [extracellular space] ⇌ Docosapentaenoic Acid [cytosol] | several | - | - | 11788354, 12864740
HMR 0367 | H2O [cytosol] + ATP [cytosol] + Docosapentaenoic Acid [cytosol] → H+ [cytosol] + ADP [cytosol] + Orthophosphate [cytosol] + Docosapentaenoic Acid [extracellular space] | several | - | ABCA1 | -
Fatty Acid Transport via Diffusion | Cervonic Acid, C22:6 N-3 [extracellular space] ⇌ Cervonic Acid, C22:6 N-3 [cytosol] | several | - | - | 11788354, 12864740
Fatty Acid Electroneutral Transport | Sodium [cytosol] + Cervonic Acid, C22:6 N-3 [cytosol] ⇌ Sodium [extracellular space] + Cervonic Acid, C22:6 N-3 [extracellular space] | several | - | SLC27A5 or SLC27A2 | 10479480, 12856180, 15522816
Ce0328Te | Cervonic Acid, C22:6 N-3 [cytosol] ⇌ Cervonic Acid, C22:6 N-3 [extracellular space] | several | - | - | 22041191
Transport of Docosahexaenoate | H2O [cytosol] + ATP [cytosol] + Cervonic Acid, C22:6 N-3 [cytosol] → H+ [cytosol] + ADP [cytosol] + Orthophosphate [cytosol] + Cervonic Acid, C22:6 N-3 [extracellular space] | several | - | - | 24653705, 9831619, 5555776, 23104810
Fatty Acid Transport via Diffusion | (4Z,7Z,10Z,13Z,16Z)-Docosa-4,7,10,13,16-Pentaenoic Acid [extracellular space] ⇌ (4Z,7Z,10Z,13Z,16Z)-Docosa-4,7,10,13,16-Pentaenoic Acid [cytosol] | several | - | - | 11788354, 12864740
HMR 0427 | H2O [cytosol] + ATP [cytosol] + (4Z,7Z,10Z,13Z,16Z)-Docosa-4,7,10,13,16-Pentaenoic Acid [cytosol] → H+ [cytosol] + ADP [cytosol] + Orthophosphate [cytosol] + (4Z,7Z,10Z,13Z,16Z)-Docosa-4,7,10,13,16-Pentaenoic Acid [extracellular space] | several | - | ABCA1 | -
Fatty Acid Transport via Diffusion | Dihomo-Gamma-Linolenate [extracellular space] ⇌ Dihomo-Gamma-Linolenate [cytosol] | several | - | SLC27A5 | 11788354, 12864740
ATP-Binding Cassette (ABC) Tcdb:3.A.1.211.1 | H2O [cytosol] + ATP [cytosol] + Dihomo-Gamma-Linolenate [cytosol] → H+ [cytosol] + ADP [cytosol] + Orthophosphate [cytosol] + Dihomo-Gamma-Linolenate [extracellular space] | several | 1.3.1.27 | ABCA1 | 16858612
Transport of Omega-3-Arachidonic Acid (Diffusion) | Omega-3-Arachidonic Acid [extracellular space] ⇌ Omega-3-Arachidonic Acid [cytosol] | several | - | - | 11788354, 12864740
HMR 0359 | H2O [cytosol] + ATP [cytosol] + Omega-3-Arachidonic Acid [cytosol] → H+ [cytosol] + ADP [cytosol] + Orthophosphate [cytosol] + Omega-3-Arachidonic Acid [extracellular space] | several | - | ABCA1 | -
Fatty Acid Transport via Diffusion | (9E)-Octadecenoic Acid [extracellular space] ⇌ (9E)-Octadecenoic Acid [cytosol] | several | - | SLC27A2 | 11788354, 12864740
ATP-Binding Cassette (ABC) Tcdb:3.A.1.211.1 | H2O [cytosol] + ATP [cytosol] + (9E)-Octadecenoic Acid [cytosol] → H+ [cytosol] + ADP [cytosol] + Orthophosphate [cytosol] + (9E)-Octadecenoic Acid [extracellular space] | several | 1.3.3.6 | ABCA1 | 16858612
Fatty Acid Electroneutral Transport | Sodium [cytosol] + Hexadecanoate (N-C16:0) [cytosol] ⇌ Sodium [extracellular space] + Hexadecanoate (N-C16:0) [extracellular space] | several | - | SLC27A1 or SLC27A4 or SLC27A1 or SLC27A3 | 12856180, 15522816, 9878842
Fatty Acid Transport via Diffusion | Hexadecanoate (N-C16:0) [extracellular space] ⇌ Hexadecanoate (N-C16:0) [cytosol] | several | - | SLC27A5 | 11788354, 12864740
ATP-Binding Cassette (ABC) Tcdb:3.A.1.211.1 | H2O [cytosol] + ATP [cytosol] + Hexadecanoate (N-C16:0) [cytosol] → H+ [cytosol] + ADP [cytosol] + Orthophosphate [cytosol] + Hexadecanoate (N-C16:0) [extracellular space] | several | 1.3.3.6 | ABCA1 | 16858612
Transport of Hexadecanoate | ATP [cytosol] + CoA [cytosol] + Hexadecanoate (N-C16:0) [extracellular space] → AMP [cytosol] + Diphosphate [cytosol] + Palmitoyl Coenzyme A (N-C16:0 Coenzyme A) [cytosol] | several | 6.2.1.3 | SLC27A4 | 10518211, 20086080, 12856180
Fatty Acid Transport via Diffusion | Cerotic Acid [extracellular space] ⇌ Cerotic Acid [cytosol] | several | - | - | 11788354, 12864740
HMR 0343 | H2O [cytosol] + ATP [cytosol] + Cerotic Acid [cytosol] → H+ [cytosol] + ADP [cytosol] + Orthophosphate [cytosol] + Cerotic Acid [extracellular space] | several | - | ABCA1 | -
Fatty Acid Transport via Diffusion | Margaric Acid [extracellular space] ⇌ Margaric Acid [cytosol] | several | - | - | -
HMR 0239 | H2O [cytosol] + ATP [cytosol] + Margaric Acid [cytosol] → H+ [cytosol] + ADP [cytosol] + Orthophosphate [cytosol] + Margaric Acid [extracellular space] | several | - | ABCA1 | -
Fatty Acid Electroneutral Transport | Sodium [cytosol] + Lignocerate [cytosol] ⇌ Sodium [extracellular space] + Lignocerate [extracellular space] | several | - | SLC27A5 or SLC27A2 | 10479480, 12856180, 15522816
Fatty Acid Transport via Diffusion | Lignocerate [extracellular space] ⇌ Lignocerate [cytosol] | several | - | SLC27A2 | 11788354, 12864740
ATP-Binding Cassette (ABC) Tcdb:3.A.1.211.1 | H2O [cytosol] + ATP [cytosol] + Lignocerate [cytosol] → H+ [cytosol] + ADP [cytosol] + Orthophosphate [cytosol] + Lignocerate [extracellular space] | several | - | ABCA1 | 16858612
Lignocerate Transport by FATP | ATP [cytosol] + CoA [cytosol] + Lignocerate [extracellular space] → AMP [cytosol] + Diphosphate [cytosol] + Tetracosanoyl Coenzyme A [cytosol] | several | - | SLC27A1 or SLC27A2 | -
Fatty Acid Transport via Diffusion | Linoelaidic Acid (All Trans C18:2) [extracellular space] ⇌ Linoelaidic Acid (All Trans C18:2) [cytosol] | several | - | - | 11788354, 12864740
HMR 0277 | H2O [cytosol] + ATP [cytosol] + Linoelaidic Acid (All Trans C18:2) [cytosol] → H+ [cytosol] + ADP [cytosol] + Orthophosphate [cytosol] + Linoelaidic Acid (All Trans C18:2) [extracellular space] | several | - | ABCA1 | -
Linoleic Acid (N-C18:2) Transport in via Diffusion | Linoleate [extracellular space] ⇌ Linoleate [cytosol] | several | - | SLC27A5 | 11788354, 12864740
ATP-Binding Cassette (ABC) Tcdb:3.A.1.211.1 | H2O [cytosol] + ATP [cytosol] + Linoleate [cytosol] → H+ [cytosol] + ADP [cytosol] + Orthophosphate [cytosol] + Linoleate [extracellular space] | several | 1.3.3.6 | ABCA1 | 16858612
Uptake of Linoleic Acid | ATP [cytosol] + CoA [cytosol] + Linoleate [extracellular space] → AMP [cytosol] + Diphosphate [cytosol] + Linoleic Coenzyme A [cytosol] | several | - | SLC27A4 | 10518211, 20086080, 12856180
HMR 0017 | Smcfa-Blood-Pool → 0.125 Octanoate (N-C8:0) + 0.125 Decanoate (N-C10:0) + 0.125 Butyrate + 0.125 Nonanoic Acid + 0.125 Heptylic Acid + 0.125 Undecylic Acid + 0.125 Valeric Acid + 0.125 Caproic Acid | extracellular space | 6.2.1.3 | - | -
HMR 0176 | Nonanoic Acid [extracellular space] ⇌ Nonanoic Acid [cytosol] | several | - | SLC27A6 or FABP3 or SLC27A1 or CD36 or SLC27A3 or FABP2 or FABP1 or FABP7 or FABP5 or SLC27A4 or FABP6 or FABP4 or FABP12 or FABP9 | -
HMR 0170 | Heptylic Acid [extracellular space] ⇌ Heptylic Acid [cytosol] | several | - | SLC27A6 or FABP3 or SLC27A1 or CD36 or SLC27A3 or FABP2 or FABP1 or FABP7 or FABP5 or SLC27A4 or FABP6 or FABP4 or FABP12 or FABP9 | -
HMR 0183 | Undecylic Acid [extracellular space] ⇌ Undecylic Acid [cytosol] | several | - | SLC27A6 or FABP3 or SLC27A1 or CD36 or SLC27A3 or FABP2 or FABP1 or FABP7 or FABP5 or SLC27A4 or FABP6 or FABP4 or FABP12 or FABP9 | -
HMR 0164 | Valeric Acid [extracellular space] ⇌ Valeric Acid [cytosol] | several | - | SLC27A6 or FABP3 or SLC27A1 or CD36 or SLC27A3 or FABP2 or FABP1 or FABP7 or FABP5 or SLC27A4 or FABP6 or FABP4 or FABP12 or FABP9 | -
HMR 0167 | Caproic Acid [extracellular space] ⇌ Caproic Acid [cytosol] | several | - | SLC27A6 or FABP3 or SLC27A1 or CD36 or SLC27A3 or FABP2 or FABP1 or FABP7 or FABP5 or SLC27A4 or FABP6 or FABP4 or FABP12 or FABP9 | -
Octanoate Transport via Diffusion | Octanoate (N-C8:0) [extracellular space] ⇌ Octanoate (N-C8:0) [cytosol] | several | - | - | -
Transport of Octanoate (Octanoic Acid, Caprylate), Extracellular | Octanoate (N-C8:0) [cytosol] ⇌ Octanoate (N-C8:0) [extracellular space] | several | - | - | -
HMR_0029 | Activation-PPARA [cytosol] → Activation-PPARA [extracellular space] | several | - | ABCB4 or APOA5 or APOA1 or CCN2 or CD36 or AGT or APOA2 or ABCA1 or ANGPTL4 | 12505311, 14999402, 19710929, 17604218, 16476485, 18288277, 16503871, 10529898, 11330046
HMR 0317 | H2O [cytosol] + ATP [cytosol] + Docosanoic Acid [cytosol] → H+ [cytosol] + ADP [cytosol] + Orthophosphate [cytosol] + Docosanoic Acid [extracellular space] | several | - | ABCA1 | -
HMR 0321 | H2O [cytosol] + ATP [cytosol] + 13-Docosenoate [cytosol] → H+ [cytosol] + ADP [cytosol] + Orthophosphate [cytosol] + 13-Docosenoate [extracellular space] | several | - | ABCA1 | -
HMR_0470 | H2O [cytosol] + ATP [cytosol] + Bile-Pc-Pool [cytosol] → H+ [cytosol] + ADP [cytosol] + Orthophosphate [cytosol] + Bile-Pc-Pool [extracellular space] | several | - | ABCB4 | 12663868, 16622704, 17404808
HMR 0770 | D-Glucosyl-N-Acylsphingosine [cytosol] ⇌ D-Glucosyl-N-Acylsphingosine [extracellular space] | several | - | GLTP | -
Endocytosis of Glucosylceramide | H2O [Golgi apparatus] + ATP [Golgi apparatus] + D-Glucosyl-N-Acylsphingosine [extracellular space] → H+ [Golgi apparatus] + D-Glucosyl-N-Acylsphingosine [Golgi apparatus] + Orthophosphate [Golgi apparatus] + ADP [Golgi apparatus] | several | - | - | -
Vesicle Transport of Glucosylceramide from Golgi to Extracellular | D-Glucosyl-N-Acylsphingosine [Golgi apparatus] → D-Glucosyl-N-Acylsphingosine [extracellular space] | several | - | - | -
Endocytosis of Glucosylceramide | H2O [lysosome] + ATP [lysosome] + D-Glucosyl-N-Acylsphingosine [extracellular space] → Orthophosphate [lysosome] + H+ [lysosome] + D-Glucosyl-N-Acylsphingosine [lysosome] + ADP [lysosome] | several | - | - | -
HMR 1897 | H2O [endoplasmic reticulum] + ATP [endoplasmic reticulum] + Mono(Glucosyluronic Acid)Bilirubin [endoplasmic reticulum] → ADP [endoplasmic reticulum] + Mono(Glucosyluronic Acid)Bilirubin [extracellular space] + H+ [endoplasmic reticulum] + Orthophosphate [endoplasmic reticulum] | several | - | ABCC2 or ABCC1 | 16983557, 16847695
HMR_4938 | 3 Sodium [extracellular space] + Succinate [extracellular space] → 3 Sodium [cytosol] + Succinate [cytosol] | several | - | SLC13A3 | 12739168, 12915942
HMR_5231 | LPL [cytosol] ⇌ LPL [extracellular space] | several | - | - | -
HMR_5232 | HDL-Remnant (High-Density Lipoprotein) [extracellular space] → HDL-Remnant (High-Density Lipoprotein) [lysosome] | several | - | - | -
HMR_5236 | HDL (High-Density Lipoprotein) [endoplasmic reticulum] → HDL (High-Density Lipoprotein) [extracellular space] | several | - | - | -
HMR_5237 | LDL-Remnant (Low-Density Lipoprotein) [extracellular space] → LDL-Remnant (Low-Density Lipoprotein) [lysosome] | several | - | - | -
HMR_5240 | LDL (Low-Density Lipoprotein) [endoplasmic reticulum] → LDL (Low-Density Lipoprotein) [extracellular space] | several | - | - | -
HMR_5246 | Chylomicron-Remnant [extracellular space] → Chylomicron-Remnant [lysosome] | several | - | LDLR | -
HMR_5996 | 3 Sodium [extracellular space] + Citrate [extracellular space] → 3 Sodium [cytosol] + Citrate [cytosol] | several | - | SLC7A6 or SLC13A3 | 12739168, 12915942
HMR 6359 | 2 Sodium [extracellular space] + Deoxyguanosine [extracellular space] → 2 Sodium [cytosol] + Deoxyguanosine [cytosol] | several | - | SLC28A3 | 12856181
HMR 6362 | 2 Sodium [extracellular space] + Deoxyuridine [extracellular space] → 2 Sodium [cytosol] + Deoxyuridine [cytosol] | several | - | SLC28A3 | 12856181
HMR 6363 | 2 Sodium [extracellular space] + 2-Deoxyadenosine [extracellular space] → 2 Sodium [cytosol] + 2-Deoxyadenosine [cytosol] | several | - | SLC28A3 | 12856181
HMR 6364 | 2 Sodium [extracellular space] + Deoxycytidine [extracellular space] → 2 Sodium [cytosol] + Deoxycytidine [cytosol] | several | - | SLC28A3 | 12856181
HMR 6365 | 2 Sodium [extracellular space] + Deoxyinosine [extracellular space] → 2 Sodium [cytosol] + Deoxyinosine [cytosol] | several | - | SLC28A3 | 12856181
HMR_6439 | Gama-Tocotrienol [extracellular space] → Gama-Tocotrienol [cytosol] | several | - | - | -
HMR_6991 | Nitrite [cytosol] ⇌ Nitrite [extracellular space] | several | - | - | -
HMR_7109 | Benzpyrene [extracellular space] → Benzpyrene [cytosol] | several | - | - | -
HMR_7115 | Trichloroethene [extracellular space] → Trichloroethene [cytosol] | several | - | - | -
HMR_7117 | Bromobenzene [extracellular space] → Bromobenzene [cytosol] | several | - | - | -
HMR_7119 | 7,12-Dimethylbenz[A]Anthracene [extracellular space] → 7,12-Dimethylbenz[A]Anthracene [cytosol] | several | - | - | -
HMR_7121 | 4-(N-Nitrosomethylamino)-1-(3-Pyridyl)-1-Butanone [extracellular space] → 4-(N-Nitrosomethylamino)-1-(3-Pyridyl)-1-Butanone [cytosol] | several | - | - | -
HMR_7123 | 1-Nitronaphthalene [extracellular space] → 1-Nitronaphthalene [cytosol] | several | - | - | -
HMR_7125 | 1,1-Dichloroethylene [extracellular space] → 1,1-Dichloroethylene [cytosol] | several | - | - | -
HMR_7127 | 1,2-Dibromoethane [extracellular space] → 1,2-Dibromoethane [cytosol] | several | - | - | -
HMR_7660 | Apoc-Lysine [cytosol] ⇌ Apoc-Lysine [extracellular space] | several | - | - | -
HMR 7898 | Iinosine-5'-Triphosphate [cytosol] ⇌ Iinosine-5'-Triphosphate [extracellular space] | several | - | - | -
HMR 7900 | Deoxyinosine-5'-Triphosphate [cytosol] ⇌ Deoxyinosine-5'-Triphosphate [extracellular space] | several | - | - | -
HMR_7901 | Hemoglobin [cytosol] ⇌ Hemoglobin [extracellular space] | several | - | - | 12883891, 12856180, 11023036, 1554704, 18021224, 4553030, 793184, 8725559, 8781017, 12739169
HMR 7906 | Dihydroneopterin [cytosol] ⇌ Dihydroneopterin [extracellular space] | several | - | - | -
HMR 8023 | Peptidyl-L-Lysine [cytosol] ⇌ Peptidyl-L-Lysine [extracellular space] | several | - | - | -
HMR 8056 | Hydroxy Nifedipine [cytosol] ⇌ Hydroxy Nifedipine [extracellular space] | several | - | - | -
HMR 8374 | Chitin [cytosol] ⇌ Chitin [extracellular space] | several | - | - | -
HMR 8567 | Maltodecaose [cytosol] ⇌ Maltodecaose [extracellular space] | several | - | - | -
HMR_8798 | Phenylacetylglycine [cytosol] ⇌ Phenylacetylglycine [extracellular space] | several | - | - | -
HMR_8877 | 2 Sodium [extracellular space] + D-Galactose [extracellular space] → 2 Sodium [cytosol] + D-Galactose [cytosol] | several | - | SLC5A1 | -
HMR_9173 | Xanthosine 5'-Triphosphate [cytosol] ⇌ Xanthosine 5'-Triphosphate [extracellular space] | several | - | - | -
HMR 9175 | Itaconic Acid [cytosol] ⇌ Itaconic Acid [extracellular space] | several | - | - | -
HMR_9183 | Adenosine Diphosphoglucose [cytosol] ⇌ Adenosine Diphosphoglucose [extracellular space] | several | - | - | -
HMR 9184 | Adenosine-5'-Diphosphate-D-Mannose [cytosol] ⇌ Adenosine-5'-Diphosphate-D-Mannose [extracellular space] | several | - | - | -
HMR 9185 | D-Ribulose [cytosol] ⇌ D-Ribulose [extracellular space] | several | - | - | -
HMR 9187 | D-Glucose 1,6-Bisphosphate [cytosol] ⇌ D-Glucose 1,6-Bisphosphate [extracellular space] | several | - | - | -
HMR 9188 | Hyodesoxycholic Acid [cytosol] ⇌ Hyodesoxycholic Acid [extracellular space] | several | - | - | -
HMR 9189 | Glycodeoxycholic Acid [cytosol] ⇌ Glycodeoxycholic Acid [extracellular space] | several | - | - | -
HMR 9191 | D-Serine [extracellular space] → D-Serine [cytosol] | several | - | SLC7A10 or SLC3A2 | -
HMR_9585 | H+ [cytosol] + Quinidine [extracellular space] → H+ [extracellular space] + Quinidine [cytosol] | several | - | SLC67A1 | -
HMR_9586 | Magnesium [extracellular space] → Magnesium [cytosol] | several | - | SLC41A1 or SLC41A2 | -
HMR_9587 | Cu2+ [extracellular space] → Cu2+ [cytosol] | several | - | SLC31A1 | -
HMR 9608 | 2 Sodium [extracellular space] + Lipoate [extracellular space] → 2 Sodium [cytosol] + Lipoate [cytosol] | several | - | SLC5A6 | -
Na+/succinate symporter | Sodium [extracellular space] + Succinate [extracellular space] → Sodium [cytosol] + Succinate [cytosol] | several | - | SLC13A2 | -
HMR 9619 | H+ [extracellular space] + Creatinine [extracellular space] → H+ [cytosol] + Creatinine [cytosol] | several | - | SLC47A1 or SLC47A2 | -
HMR 9621 | Sodium [extracellular space] + Sulfotaurolithocholate [extracellular space] → Sodium [cytosol] + Sulfotaurolithocholate [cytosol] | several | - | SLC10A6 | -
HMR 9635 | Glycophosphatidylinositol (Gpi) Signal Sequence (C-Terminal Peptide) [cytosol] ⇌ Glycophosphatidylinositol (Gpi) Signal Sequence (C-Terminal Peptide) [extracellular space] | several | - | - | -
HMR_9637 | 5'-Deoxyadenosine [cytosol] ⇌ 5'-Deoxyadenosine [extracellular space] | several | - | - | -
HMR 9638 | 4-Aminobutanal [cytosol] ⇌ 4-Aminobutanal [extracellular space] | several | - | - | -
HMR 9639 | Alloxan [cytosol] ⇌ Alloxan [extracellular space] | several | - | - | -
HMR 9640 | Galactosyl Glucosyl Ceramide [cytosol] ⇌ Galactosyl Glucosyl Ceramide [extracellular space] | several | - | - | -
Lactosylceramide Endocytosis | Galactosyl Glucosyl Ceramide [extracellular space] → Galactosyl Glucosyl Ceramide [Golgi apparatus] | several | - | - | -
Lactosylceramide Endocytosis | Galactosyl Glucosyl Ceramide [extracellular space] → Galactosyl Glucosyl Ceramide [lysosome] | several | - | - | -
HMR 9642 | Adenosine-5'-Diphosphate-D-Ribose 2-Phosphate [cytosol] ⇌ Adenosine-5'-Diphosphate-D-Ribose 2-Phosphate [extracellular space] | several | - | - | -
HMR 9644 | (Gal)4 (Glc)1 (GlcNAc)3 (LFuc)2 (Cer)1 [cytosol] ⇌ (Gal)4 (Glc)1 (GlcNAc)3 (LFuc)2 (Cer)1 [extracellular space] | several | - | - | -
HMR 9647 | V3(Neuac)2-Gb5Cer ((Gal)3 (GalNAc)1 (Glc)1 (Neu5Ac)2 (Cer)1) [cytosol] ⇌ V3(Neuac)2-Gb5Cer ((Gal)3 (GalNAc)1 (Glc)1 (Neu5Ac)2 (Cer)1) [extracellular space] | several | - | - | -
HMR 9648 | ((N-Acetyl-D-Glucosaminyl)5-(Alpha-D-Mannosyl)2-Beta-D-Mannosyl-Diacetylchitobiosyl)-L-Asparagine (Protein) [cytosol] ⇌ ((N-Acetyl-D-Glucosaminyl)5-(Alpha-D-Mannosyl)2-Beta-D-Mannosyl-Diacetylchitobiosyl)-L-Asparagine (Protein) [extracellular space] | several | - | - | -
HMR 9652 | Homovanillate [cytosol] → Homovanillate [extracellular space] | several | - | - | -
HMR_9653 | Deacylated-Glycophosphatidylinositol (Gpi)-Anchored Protein [cytosol] ⇌ Deacylated-Glycophosphatidylinositol (Gpi)-Anchored Protein [extracellular space] | several | - | - | -
HMR_9654 | Deacylated-(Phosphoethanolaminyl-Dimannosyl),(Phosphoethanolaminyl)-Mannosyl-Glucosaminyl-Acylphosphatidylinositol [cytosol] ⇌ Deacylated-(Phosphoethanolaminyl-Dimannosyl),(Phosphoethanolaminyl)-Mannosyl-Glucosaminyl-Acylphosphatidylinositol [extracellular space] | several | - | - | -
HMR 9656 | 4 Hydroxy Retinoic Acid [cytosol] ⇌ 4 Hydroxy Retinoic Acid [extracellular space] | several | - | - | -
HMR 9657 | 2-Keto-3-Deoxy-D-Glycero-D-Galactononic Acid [cytosol] ⇌ 2-Keto-3-Deoxy-D-Glycero-D-Galactononic Acid [extracellular space] | several | - | - | -
HMR 9658 | M3Gacpail Prot Heparan Sulfate [cytosol] ⇌ M3Gacpail Prot Heparan Sulfate [extracellular space] | several | - | - | -
HMR_9659 | Eumelanin [cytosol] ⇌ Eumelanin [extracellular space] | several | - | - | -
HMR 9663 | ({[(mannosyl),(phosphoethanolaminyl)]-dimannosyl},{phosphoethanolaminyl})-mannosyl-glucosaminyl-acylphosphatidylinositol-Protein (M4B) [cytosol] ⇌ ({[(mannosyl),(phosphoethanolaminyl)]-dimannosyl},{phosphoethanolaminyl})-mannosyl-glucosaminyl-acylphosphatidylinositol-Protein (M4B) [extracellular space] | several | - | - | -
HMR 9720 | Dolichol, Human Liver Homolog [cytosol] → Dolichol, Human Liver Homolog [extracellular space] | several | - | - | -
HMR_9728 | Glycogen [cytosol] ⇌ Glycogen [extracellular space] | several | - | - | -
HMR_9731 | Glycophosphatidylinositol (Gpi)-Anchored Protein Precursor [cytosol] ⇌ Glycophosphatidylinositol (Gpi)-Anchored Protein Precursor [extracellular space] | several | - | - | -
Glucuronidated bile acid excretion (CA-24G) | H2O [cytosol] + ATP [cytosol] + Cholic acid-24glucuronide, CA-24G [cytosol] → H+ [cytosol] + ADP [cytosol] + Orthophosphate [cytosol] + Cholic acid-24glucuronide, CA-24G [extracellular space] | several | - | ABCC3 or ABCC3 or ABCC3 or ABCC2 or ABCG2 | 10529008, 25210150
Glucuronidated Compound Transport (CA-24G) | Cholic acid-24glucuronide, CA-24G [cytosol] ⇌ Cholic acid-24glucuronide, CA-24G [endoplasmic reticulum] | several | - | - | -
Glucuronidated bile acid excretion (CDCA-24G) | H2O [cytosol] + ATP [cytosol] + Chenodeoxycholic acid-24glucuronide, CDCA-24G [cytosol] → H+ [cytosol] + ADP [cytosol] + Orthophosphate [cytosol] + Chenodeoxycholic acid-24glucuronide, CDCA-24G [extracellular space] | several | - | ABCC3 or ABCB11 or ABCC3 or ABCC3 or ABCC2 or ABCG2 | 10529008, 25210150
Glucuronidated Compound Transport (CDCA-24G) | Chenodeoxycholic acid-24glucuronide, CDCA-24G [cytosol] ⇌ Chenodeoxycholic acid-24glucuronide, CDCA-24G [endoplasmic reticulum] | several | - | - | -
Glucuronidated bile acid excretion (CDCA-3G) | H2O [cytosol] + ATP [cytosol] + Chenodeoxycholic acid-3glucuronide, CDCA-3G [cytosol] → H+ [cytosol] + ADP [cytosol] + Orthophosphate [cytosol] + Chenodeoxycholic acid-3glucuronide, CDCA-3G [extracellular space] | several | - | ABCC3 or ABCB11 or ABCC3 or ABCC3 or ABCC2 or ABCG2 | 10529008, 25210150
Glucuronidated Compound Transport (CDCA-3G) | Chenodeoxycholic acid-3glucuronide, CDCA-3G [cytosol] ⇌ Chenodeoxycholic acid-3glucuronide, CDCA-3G [endoplasmic reticulum] | several | - | - | -
Glucuronidated bile acid excretion (DCA-24g) | H2O [cytosol] + ATP [cytosol] + Deoxycholic acid-24glucuronide, CDA-24G [cytosol] → H+ [cytosol] + ADP [cytosol] + Orthophosphate [cytosol] + Deoxycholic acid-24glucuronide, CDA-24G [extracellular space] | several | - | ABCC3 or ABCB11 or ABCC3 or ABCC3 or ABCC2 or ABCG2 | 10529008, 25210150
Glucuronidated Compound Transport (DCA-24g) | Deoxycholic acid-24glucuronide, CDA-24G [cytosol] ⇌ Deoxycholic acid-24glucuronide, CDA-24G [endoplasmic reticulum] | several | - | - | -
Glucuronidated bile acid excretion (DCA-3G) | H2O [cytosol] + ATP [cytosol] + Deoxycholic acid-3glucuronide, CDA-3G [cytosol] → H+ [cytosol] + ADP [cytosol] + Orthophosphate [cytosol] + Deoxycholic acid-3glucuronide, CDA-3G [extracellular space] | several | - | ABCC3 or ABCB11 or ABCC3 or ABCC3 or ABCC2 or ABCG2 | 10529008, 25210150
Glucuronidated Compound Transport (DCA-3G) | Deoxycholic acid-3glucuronide, CDA-3G [cytosol] ⇌ Deoxycholic acid-3glucuronide, CDA-3G [endoplasmic reticulum] | several | - | - | -
Glucuronidated bile acid excretion (HCA-24G) | H2O [cytosol] + ATP [cytosol] + Hyocholic acid-24glucuronide, HCA-24G [cytosol] → H+ [cytosol] + ADP [cytosol] + Orthophosphate [cytosol] + Hyocholic acid-24glucuronide, HCA-24G [extracellular space] | several | - | ABCC3 or ABCB11 or ABCC3 or ABCC3 or ABCC2 or ABCG2 | 10529008, 25210150
Glucuronidated Compound Transport (HCA-24G) | Hyocholic acid-24glucuronide, HCA-24G [cytosol] ⇌ Hyocholic acid-24glucuronide, HCA-24G [endoplasmic reticulum] | several | - | - | -
Glucuronidated bile acid excretion (HCA-6G) | H2O [cytosol] + ATP [cytosol] + Hyocholic acid-6glucuronide, HCA-6G [cytosol] → H+ [cytosol] + ADP [cytosol] + Orthophosphate [cytosol] + Hyocholic acid-6glucuronide, HCA-6G [extracellular space] | several | - | ABCC3 or ABCB11 or ABCC3 or ABCC3 or ABCC2 or ABCG2 | 10529008, 25210150
Glucuronidated Compound Transport (HCA-6G) | Hyocholic acid-6glucuronide, HCA-6G [cytosol] ⇌ Hyocholic acid-6glucuronide, HCA-6G [endoplasmic reticulum] | several | - | - | -
Glucuronidated bile acid excretion (HDCA-24G) | H2O [cytosol] + ATP [cytosol] + Hyodeoxycholic acid-24glucuronide, HDCA-24G [cytosol] → H+ [cytosol] + ADP [cytosol] + Orthophosphate [cytosol] + Hyodeoxycholic acid-24glucuronide, HDCA-24G [extracellular space] | several | - | ABCC3 or ABCB11 or ABCC3 or ABCC3 or ABCC2 or ABCG2 | 10529008, 25210150
Glucuronidated Compound Transport (HDCA-24G) | Hyodeoxycholic acid-24glucuronide, HDCA-24G [cytosol] ⇌ Hyodeoxycholic acid-24glucuronide, HDCA-24G [endoplasmic reticulum] | several | - | unknown gene | -
Glucuronidated bile acid excretion (HDCA-6G) | H2O [cytosol] + ATP [cytosol] + Hyodeoxycholic acid-6glucuronide, HDCA-6G [cytosol] → H+ [cytosol] + ADP [cytosol] + Orthophosphate [cytosol] + Hyodeoxycholic acid-6glucuronide, HDCA-6G [extracellular space] | several | - | ABCC3 or ABCB11 or ABCC3 or ABCC3 or ABCC2 or ABCG2 | 10529008, 25210150
Glucuronidated Compound Transport (HDCA-6G) | Hyodeoxycholic acid-6glucuronide, HDCA-6G [cytosol] ⇌ Hyodeoxycholic acid-6glucuronide, HDCA-6G [endoplasmic reticulum] | several | - | - | -
Glucuronidated bile acid excretion (LCA-24G) | H2O [cytosol] + ATP [cytosol] + Lithocholic acid-24glucuronide, CDCA-24G [cytosol] → H+ [cytosol] + ADP [cytosol] + Orthophosphate [cytosol] + Lithocholic acid-24glucuronide, CDCA-24G [extracellular space] | several | - | ABCC3 or ABCB11 or ABCC3 or ABCC3 or ABCC2 or ABCG2 | 10529008, 25210150
Glucuronidated Compound Transport (LCA-24G) | Lithocholic acid-24glucuronide, CDCA-24G [cytosol] ⇌ Lithocholic acid-24glucuronide, CDCA-24G [endoplasmic reticulum] | several | - | - | -
Glucuronidated bile acid excretion (LCA-3G) | H2O [cytosol] + ATP [cytosol] + Lithocholic acid-3glucuronide, CDCA-3G [cytosol] → H+ [cytosol] + ADP [cytosol] + Orthophosphate [cytosol] + Lithocholic acid-3glucuronide, CDCA-3G [extracellular space] | several | - | ABCC3 or ABCB11 or ABCC3 or ABCC3 or ABCC2 or ABCG2 | 10529008, 25210150
Glucuronidated Compound Transport (LCA-3G) | Lithocholic acid-3glucuronide, CDCA-3G [cytosol] ⇌ Lithocholic acid-3glucuronide, CDCA-3G [endoplasmic reticulum] | several | - | - | -
Bile salt transport (hyodeoxycholic acid) | Hyodesoxycholic Acid [cytosol] ⇌ Hyodesoxycholic Acid [endoplasmic reticulum] | several | - | - | 15975683
1A25HVITD2t | 1-Alpha,25-Dihydroxyvitamin D2 [cytosol] ⇌ 1-Alpha,25-Dihydroxyvitamin D2 [extracellular space] | several | - | - | -
N1-Methylnicotinamide Transport | H2O [cytosol] + 1-Methylnicotinamide [cytosol] + ATP [cytosol] → H+ [cytosol] + 1-Methylnicotinamide [extracellular space] + ADP [cytosol] + Orthophosphate [cytosol] | several | - | - | -
Transport of 1-Methylnicotinamide | 1-Methylnicotinamide [extracellular space] ⇌ 1-Methylnicotinamide [cytosol] | several | - | - | 24870542
25-Hydroxyvitamin D2 Transport from Cytoplasm | 25-Hydroxyvitamin D2 [cytosol] → 25-Hydroxyvitamin D2 [extracellular space] | several | - | - | -
25-Hydroxyvitamin D2 Transport in Cytoplasm | 25-Hydroxyvitamin D2 [extracellular space] → 25-Hydroxyvitamin D2 [cytosol] | several | - | - | 12045394
25-Hydroxyvitamin D3 Transport from Cytoplasm | Calcidiol [cytosol] → Calcidiol [extracellular space] | several | - | - | 12045394
Vitamin D Transport by Magalin And Cubulin | Calcidiol [extracellular space] → Calcidiol [cytosol] | several | - | GC and LRP2 and CUBN | -
ADPribose Transport | Adenosine-5'-Diphosphate-Ribose [extracellular space] → Adenosine-5'-Diphosphate-Ribose [cytosol] | several | - | CD38 | 8394137
Transport of Adenosine-5'-Diphosphate-Ribose | Adenosine-5'-Diphosphate-Ribose [cytosol] ⇌ Adenosine-5'-Diphosphate-Ribose [extracellular space] | several | - | - | 24870542
Adrenaline Secretion via Secretory Vesicle (ATP Driven) | H2O [cytosol] + ATP [cytosol] + Adrenaline [cytosol] → H+ [cytosol] + ADP [cytosol] + Orthophosphate [cytosol] + Adrenaline [extracellular space] | several | - | SLC18A1 or SLC18A2 | 12827358, 15383652
Adrenaline (Epinephrine) Transport, Uniport | Adrenaline [extracellular space] ⇌ Adrenaline [cytosol] | several | - | - | 21749716
Biotin Reversible Transport via Proton Symport | H+ [extracellular space] + Biotin [extracellular space] ⇌ H+ [cytosol] + Biotin [cytosol] | several | - | SLC16A1 | 10510291, 12739169, 7835905, 8476015, 9508842, 9649795, 9824713
Release of Biotin Across the Basolatral Membrane | Biotin [cytosol] → Biotin [extracellular space] | several | - | - | 1953660, 21749321, 10064315
Biotin Transport via Sodium Symport | H2O [cytosol] + ATP [cytosol] + Sodium [extracellular space] + Biotin [extracellular space] → H+ [cytosol] + ADP [cytosol] + Orthophosphate [cytosol] + Sodium [cytosol] + Biotin [cytosol] | several | - | SLC5A6 | 10329687, 10334869, 12646417, 15561972, 9516450
Biotin Uptake (Antiport) | H+ [cytosol] + Biotin [extracellular space] → H+ [extracellular space] + Biotin [cytosol] | several | - | SLC19A3 | 14770311, 15623830
Biotin Transport via Sodium Symport | H2O [cytosol] + ATP [cytosol] + 2 Sodium [extracellular space] + Biotin [extracellular space] → H+ [cytosol] + ADP [cytosol] + Orthophosphate [cytosol] + 2 Sodium [cytosol] + Biotin [cytosol] | several | - | SLC5A6 | -
HMR 9609 | 2 Sodium [extracellular space] + Biotin [extracellular space] → 2 Sodium [cytosol] + Biotin [cytosol] | several | - | SLC5A6 | -
Creatine Transport (Sodium Symport) (2:1) | 2 Sodium [extracellular space] + Creatine [extracellular space] ⇌ 2 Sodium [cytosol] + Creatine [cytosol] | several | - | SLC6A8 or SLC6A10P | 12719981
Neurotransmitter:Sodium Symporter (Nss) Tcdb:2.A.22.3.4 | Creatine [cytosol] ⇌ Creatine [extracellular space] | several | - | SLC6A8 | 11165387, 12110547, 12145274, 15918910, 3896131, 9386672
Bile Acid Intracellular Transport | Glycochenodeoxycholate [extracellular space] ⇌ Glycochenodeoxycholate [cytosol] | several | - | - | -
ATP-Binding Cassette (ABC) Tcdb:3.A.1.201.2 | H2O [cytosol] + ATP [cytosol] + Glycochenodeoxycholate [cytosol] → H+ [cytosol] + ADP [cytosol] + Orthophosphate [cytosol] + Glycochenodeoxycholate [extracellular space] | several | - | ABCB11 | 14716480, 15209530, 15297262, 1599411, 17416343, 9068608
Active Transport | Glycochenodeoxycholate [extracellular space] + Lepidimoide [extracellular space] → Glycochenodeoxycholate [cytosol] + Lepidimoide [cytosol] | several | - | - | 14716480, 15209530, 15297262, 1599411, 17416343, 9068608
Glycoside-Pentoside-Hexuronide (Gph):Cation Symporter Tcdb:2.A.28.1.1 | 2 Sodium [extracellular space] + Glycochenodeoxycholate [extracellular space] → 2 Sodium [cytosol] + Glycochenodeoxycholate [cytosol] | several | - | SLC10A1 | 11076396, 11819755, 17404808, 6384004
Transport of 2, 6 Dimethylheptanoyl Carnitine, Extracellular | 2,6 Dimethylheptanoyl Carnitine [cytosol] ⇌ 2,6 Dimethylheptanoyl Carnitine [extracellular space] | several | - | - | 9299016, 9819701
Transport of 2, 6 Dimethylheptanoyl Carnitine | 2,6 Dimethylheptanoyl Carnitine [extracellular space] ⇌ 2,6 Dimethylheptanoyl Carnitine [cytosol] | several | - | - | -
Fatty Acid Electroneutral Transport | Sodium [cytosol] + Octadecenoate (N-C18:1) [cytosol] ⇌ Sodium [extracellular space] + Octadecenoate (N-C18:1) [extracellular space] | several | - | SLC27A1 or SLC27A1 | 12856180, 15522816
Fatty Acid Transport via Diffusion | Octadecenoate (N-C18:1) [extracellular space] ⇌ Octadecenoate (N-C18:1) [cytosol] | several | - | SLC27A5 | 11788354, 12864740
ATP-Binding Cassette (ABC) Tcdb:3.A.1.211.1 | H2O [cytosol] + ATP [cytosol] + Octadecenoate (N-C18:1) [cytosol] → H+ [cytosol] + ADP [cytosol] + Orthophosphate [cytosol] + Octadecenoate (N-C18:1) [extracellular space] | several | 1.3.3.6 | ABCA1 | 16858612
Uptake of Octadecenoate | ATP [cytosol] + CoA [cytosol] + Octadecenoate (N-C18:1) [extracellular space] → AMP [cytosol] + Diphosphate [cytosol] + Octadecenoyl Coenzyme A (N-C18:1 Coenzyme A) [cytosol] | several | - | SLC27A4 | 10518211, 20086080, 12856180
Fatty Acid Electroneutral Transport | Sodium [cytosol] + Octadecanoate (N-C18:0) [cytosol] ⇌ Sodium [extracellular space] + Octadecanoate (N-C18:0) [extracellular space] | several | - | SLC27A1 or SLC27A1 | 12856180, 15522816
Fatty Acid Transport via Diffusion | Octadecanoate (N-C18:0) [extracellular space] ⇌ Octadecanoate (N-C18:0) [cytosol] | several | - | SLC27A5 | 11788354, 12864740
HMR 0253 | H2O [cytosol] + ATP [cytosol] + Octadecanoate (N-C18:0) [cytosol] → H+ [cytosol] + ADP [cytosol] + Orthophosphate [cytosol] + Octadecanoate (N-C18:0) [extracellular space] | several | - | ABCA1 | 16858612
Uptake of Octadecanoate (N-C18:0) | ATP [cytosol] + CoA [cytosol] + Octadecanoate (N-C18:0) [extracellular space] → AMP [cytosol] + Diphosphate [cytosol] + Stearoyl Coenzyme A (N-C18:0 Coenzyme A) [cytosol] | several | 6.2.1.3 | - | 10518211, 20086080, 12856180
Fatty Acid Electroneutral Transport | Sodium [cytosol] + Nervonic Acid [cytosol] ⇌ Sodium [extracellular space] + Nervonic Acid [extracellular space] | several | - | SLC27A5 or SLC27A2 | 10479480, 12856180, 15522816
Transport of 15-Tetracosenoate, Diffusion | Nervonic Acid [cytosol] ⇌ Nervonic Acid [extracellular space] | several | - | - | -
Transport of 15-Tetracosenoate, Diffusion | H2O [cytosol] + ATP [cytosol] + Nervonic Acid [extracellular space] → H+ [cytosol] + ADP [cytosol] + Orthophosphate [cytosol] + Nervonic Acid [cytosol] | several | - | SLC27A1 or SLC27A2 or SLC27A3 or SLC27A4 or SLC27A5 or SLC27A6 | 16868315, 17901542, 17495600
Transport of 15-Tetracosenoate, Active Transport | H2O [cytosol] + ATP [cytosol] + Nervonic Acid [cytosol] → H+ [cytosol] + ADP [cytosol] + Orthophosphate [cytosol] + Nervonic Acid [extracellular space] | several | - | - | 23104810, 24653705, 9831619, 5555776
Blood Group Intracellular Transport | (Gal)4 (Glc)1 (GlcNac)3 (LFuc)3 (Cer)1 [extracellular space] ⇌ (Gal)4 (Glc)1 (GlcNac)3 (LFuc)3 (Cer)1 [cytosol] | several | - | - | -
HMR_9651 | (Gal)4 (Glc)1 (GlcNac)3 (LFuc)3 (Cer)1 [cytosol] ⇌ (Gal)4 (Glc)1 (GlcNac)3 (LFuc)3 (Cer)1 [extracellular space] | several | - | - | -
Blood Group Intracellular Transport | (Gal)3 (Glc)1 (GlcNac)2 (LFuc)3 (Cer)1 [extracellular space] ⇌ (Gal)3 (Glc)1 (GlcNac)2 (LFuc)3 (Cer)1 [cytosol] | several | - | - | -
HMR_9645 | (Gal)3 (Glc)1 (GlcNac)2 (LFuc)3 (Cer)1 [cytosol] ⇌ (Gal)3 (Glc)1 (GlcNac)2 (LFuc)3 (Cer)1 [extracellular space] | several | - | - | -
Blood Group Intracellular Transport | (Gal)3 (Glc)1 (GlcNac)1 (LFuc)2 (Cer)1 [extracellular space] ⇌ (Gal)3 (Glc)1 (GlcNac)1 (LFuc)2 (Cer)1 [cytosol] | several | - | - | -
HMR_9643 | (Gal)3 (Glc)1 (GlcNac)1 (LFuc)2 (Cer)1 [cytosol] ⇌ (Gal)3 (Glc)1 (GlcNac)1 (LFuc)2 (Cer)1 [extracellular space] | several | - | - | -
Blood Group Intracellular Transport | (Gal)4 (Glc)1 (GlcNac)2 (LFuc)1 (Cer)1 [extracellular space] ⇌ (Gal)4 (Glc)1 (GlcNac)2 (LFuc)1 (Cer)1 [cytosol] | several | - | - | -
HMR_9646 | (Gal)4 (Glc)1 (GlcNac)2 (LFuc)1 (Cer)1 [cytosol] ⇌ (Gal)4 (Glc)1 (GlcNac)2 (LFuc)1 (Cer)1 [extracellular space] | several | - | - | -
Histamine Uniport | Histamine [extracellular space] ⇌ Histamine [cytosol] | several | - | SLC22A3 or SLC22A2 or SLC22A2 or SLC22A5 | 12883891
Histamine Secretion via Secretory Vesicle (ATP Driven) | H2O [cytosol] + ATP [cytosol] + Histamine [cytosol] → H+ [cytosol] + ADP [cytosol] + Orthophosphate [cytosol] + Histamine [extracellular space] | several | 2.7.1.1 | SLC18A1 or SLC18A2 | 12827358, 15383652
Fatty Acid Transport via Diffusion | Alpha-Linolenate [extracellular space] ⇌ Alpha-Linolenate [cytosol] | several | - | SLC27A5 | 11788354, 12864740
ATP-Binding Cassette (ABC) Tcdb:3.A.1.211.1 | H2O [cytosol] + ATP [cytosol] + Alpha-Linolenate [cytosol] → H+ [cytosol] + ADP [cytosol] + Orthophosphate [cytosol] + Alpha-Linolenate [extracellular space] | several | - | ABCA1 | 16858612

Subsystem: Transport, extracellular